A KEGG organism pathway
Organism: Ralstonia pickettii 12D (Prokaryotes > Bacteria > Betaproteobacteria > Ralstonia)
Derived from the reference map by orthology, which does not show that the pathway is active here.

Reaction sequence 1 (genes listed for only part of it):
1. S,S-Dimethyl-beta-propiothetin => 3-(Methylthio)propanoate. Reaction R10333. No gene is listed for this step.
2. 3-(Methylthio)propanoate => 3-(Methylthio)propanoyl-CoA. ATP + 3-(Methylthio)propanoate + CoA <=> AMP + Diphosphate + 3-(Methylthio)propanoyl-CoA (R10820, EC 6.2.1.44). Catalysed by 3-(methylthio)propionyl---CoA ligase: Rpic12D_0019, Rpic12D_1496.
3. 3-(Methylthio)propanoyl-CoA => 3-(Methylthio)acryloyl-CoA. 3-(Methylthio)propanoyl-CoA + Acceptor <=> 3-(Methylthio)acryloyl-CoA + Reduced acceptor (R11130, EC 1.3.99.41). Catalysed by 3-(methylsulfanyl)propanoyl-CoA dehydrogenase: Rpic12D_0363, Rpic12D_0866.
4. 3-(Methylthio)acryloyl-CoA => Methanethiol + Acetaldehyde. Reaction R10936. No gene is listed for this step.

Further reactions:
- Sulfate <=> Adenylyl sulfate. ATP + Sulfate <=> Diphosphate + Adenylyl sulfate (R00529, EC 2.7.7.4). Catalysed by sulfate adenylyltransferase subunit 1: Rpic12D_2225; sulfate adenylyltransferase subunit 2: Rpic12D_2226.
- 3'-Phosphoadenylyl sulfate => Sulfite. Thioredoxin + 3'-Phosphoadenylyl sulfate <=> Thioredoxin disulfide + Sulfite + Adenosine 3',5'-bisphosphate (R02021, EC 1.8.4.8). Catalysed by phosphoadenosine phosphosulfate reductase: Rpic12D_2227.
- Sulfite <=> Hydrogen sulfide. Hydrogen sulfide + 3 NADP+ + 3 H2O <=> Sulfite + 3 NADPH + 3 H+ (R00858, EC 1.8.1.2). Catalysed by sulfite reductase (NADPH) hemoprotein beta-component: Rpic12D_2229.
- L-Serine => O-Acetyl-L-serine. L-Serine + Acetyl-CoA <=> O-Acetyl-L-serine + CoA (R00586, EC 2.3.1.30). Catalysed by serine O-acetyltransferase: Rpic12D_1097.
- Thiosulfate => Tetrathionate. 2 Thiosulfate + 2 Ferricytochrome c <=> Tetrathionate + 2 Ferrocytochrome c (R00029, EC 1.8.2.2). Catalysed by thiosulfate dehydrogenase: Rpic12D_0327.
- Thiosulfate => Sulfate. Thiosulfate + 5 H2O + 8 Ferricytochrome c <=> 2 Sulfate + 8 Ferrocytochrome c + 10 H+ (R10151). Catalysed by L-cysteine S-thiosulfotransferase: Rpic12D_3126; L-cysteine S-thiosulfotransferase: Rpic12D_3125; S-sulfosulfanyl-L-cysteine sulfohydrolase: Rpic12D_3123; sulfur-oxidizing protein SoxY: Rpic12D_2105, Rpic12D_3129; sulfur-oxidizing protein SoxZ: Rpic12D_3128.
- Hydrogen sulfide => Sulfur. Hydrogen sulfide + 2 Ferricytochrome c <=> Sulfur + 2 Ferrocytochrome c + 2 H+ (R09499, EC 1.8.2.3). Catalysed by sulfide dehydrogenase [flavocytochrome c] flavoprotein chain: Rpic12D_3132; cytochrome subunit of sulfide dehydrogenase: Rpic12D_3133.
- Thiosulfate => Sulfite. Thiosulfate + Cyanide ion <=> Sulfite + Thiocyanate (R01931, EC 2.8.1.1). Catalysed by thiosulfate/3-mercaptopyruvate sulfurtransferase: Rpic12D_2038.
- L-Homoserine => O-Succinyl-L-homoserine. Succinyl-CoA + L-Homoserine <=> CoA + O-Succinyl-L-homoserine (R01777, EC 2.3.1.46). Catalysed by homoserine O-acetyltransferase/O-succinyltransferase: Rpic12D_3400.
- Alkanesulfonate => Sulfite. Alkanesulfonate + Reduced FMN + Oxygen <=> Aldehyde + FMN + Sulfite + H2O (R07210, EC 1.14.14.5). Catalysed by FMN reductase: Rpic12D_1275; alkanesulfonate monooxygenase: Rpic12D_1278, Rpic12D_4595.
- Methanesulfonic acid => Sulfite. Methanesulfonic acid + NADH + H+ + Oxygen <=> Formaldehyde + NAD+ + Sulfite + H2O (R09513, EC 1.14.13.111). Catalysed by toluene monooxygenase system ferredoxin subunit: Rpic12D_3558; toluene monooxygenase electron transfer component: Rpic12D_3561.
- Methanesulfonic acid => Sulfite. Methanesulfonic acid + Reduced FMN + Oxygen <=> FMN + Sulfite + H2O + Formaldehyde (R10206, EC 1.14.14.34, 1.14.14.5). Catalysed by FMN reductase: Rpic12D_1275; alkanesulfonate monooxygenase: Rpic12D_1278, Rpic12D_4595.

Other genes on the map:
- Rpic12D_1274: sulfate ABC transporter, periplasmic sulfate-binding protein [K23163]
- Rpic12D_1284: sulfate ABC transporter, inner membrane subunit CysT [K02046]
- Rpic12D_1285: sulfate ABC transporter, inner membrane subunit CysW [K02047]
- Rpic12D_1286: sulfate ABC transporter, ATPase subunit [K02045; EC 7.3.2.3]
- Rpic12D_2479: taurine ABC transporter, periplasmic binding protein [K15551]
- Rpic12D_2477: binding-protein-dependent transport systems inner membrane component [K15552]
- Rpic12D_2478: ABC transporter related [K10831; EC 7.6.2.7]
- Rpic12D_1134: NMT1/THI5 like domain protein [K15553]
- Rpic12D_1276: aliphatic sulfonates family ABC transporter, periplsmic ligand-binding protein [K15553]
- Rpic12D_1277: aliphatic sulfonates family ABC transporter, periplsmic ligand-binding protein [K15553]
- Rpic12D_3280: putative signal peptide protein [K15553]
- Rpic12D_4122: putative periplasmic substrate-binding transmembrane protein [K15553]
- Rpic12D_4150: NMT1/THI5 like domain protein [K15553]
- Rpic12D_4201: aliphatic sulfonates family ABC transporter, periplsmic ligand-binding protein [K15553]
- Rpic12D_4589: aliphatic sulfonates family ABC transporter, periplsmic ligand-binding protein [K15553]
- Rpic12D_4593: NMT1/THI5 like domain protein [K15553]
- Rpic12D_1136: binding-protein-dependent transport systems inner membrane component [K15554]
- Rpic12D_1279: binding-protein-dependent transport systems inner membrane component [K15554]
- Rpic12D_4123: binding-protein-dependent transport systems inner membrane component [K15554]
- Rpic12D_4149: binding-protein-dependent transport systems inner membrane component [K15554]
- Rpic12D_4592: binding-protein-dependent transport systems inner membrane component [K15554]
- Rpic12D_1135: ABC transporter related [K15555; EC 7.6.2.14]
- Rpic12D_1280: ABC transporter related [K15555; EC 7.6.2.14]
- Rpic12D_4124: ABC transporter related [K15555; EC 7.6.2.14]
- Rpic12D_4148: ABC transporter related [K15555; EC 7.6.2.14]
- Rpic12D_4591: ABC transporter related [K15555; EC 7.6.2.14]

This pathway is Sulfur metabolism - Ralstonia pickettii 12D.
KEGG pathway rpf00920
Class: Metabolism > Energy metabolism

Modules complete in this genome:
- Sulfur oxidation, SOX system, thiosulfate => sulfate (M00595)
- Sulfide oxidation, sulfide => sulfur (M00985)
